One subsystem of filtered-Reactions.tbl (DriesClose/Validation-PaRMMoSaHN), a genome-scale metabolic model of an organism or community that the file does not name: 19 reactions and 8 genes.

1. acetyl-CoA:phosphate acetyltransferase, EC 2.3.1.8
   Phosphate + Acetyl-CoA <-> CoA + Acetylphosphate  (cytosol)
   Genes: MAHDIM_09350

2. ATP:acetate phosphotransferase, EC 2.7.2.1
   ATP + Acetate <-> ADP + Acetylphosphate  (cytosol)
   Genes: MAHDIM_11590 or MAHDIM_11595

3. Ethanol:NAD+ oxidoreductase, EC 1.1.1.1
   NAD + Ethanol <-> H+ + NADH + Acetaldehyde  (cytosol)
   Genes: MAHDIM_12250

4. Glycerol:NAD+ oxidoreductase, EC 1.1.1.1
   NAD + Glycerol <-> H+ + NADH + D-Glyceraldehyde  (cytosol)
   Genes: MAHDIM_01965 or MAHDIM_02315 or MAHDIM_07010 or MAHDIM_10890 or MAHDIM_12250

5. Retinol:NAD+ oxidoreductase, EC 1.1.1.1
   NAD + Retinol <-> H+ + NADH + Retinal  (cytosol)
   Genes: MAHDIM_12250

6. Propane-1,3-diol:NAD+ 1-oxidoreductase, EC 1.1.1.1
   H+ + NADH + Propanal <-> NAD + Optal  (cytosol)
   Genes: MAHDIM_12250

7. Phenylethylalcohol:NAD+ oxidoreductase, EC 1.1.1.1
   NAD + 2-phenylethanol <-> H+ + NADH + alpha-Tolualdehyde  (cytosol)
   Genes: MAHDIM_12250

8. 4-Hydroxyphenylethanol:NAD+ oxidoreductase, EC 1.1.1.1
   NAD + Tyrosol <-> H+ + NADH + 4-Hydroxyphenylacetaldehyde  (cytosol)
   Genes: MAHDIM_12250

9. rxn03282, EC 1.1.1.1
   NAD + 5beta-Cholestane-3alpha,7alpha,26-triol <-> H+ + NADH + 3alpha,7alpha-Dihydroxy-5beta-cholestan-26-al  (cytosol)
   Genes: MAHDIM_12250

10. 3,4-Dihydroxyphenylethyleneglycol:NAD+ oxidoreductase, EC 1.1.1.1
   NAD + 3,4-Dihydroxyphenylethyleneglycol <-> H+ + NADH + 3,4-Dihydroxymandelaldehyde  (cytosol)
   Genes: MAHDIM_12250

11. 3-Methylbutanol:NAD(P) oxidoreductase, EC 1.1.1.1
   NAD + Isoamyl alcohol <-> H+ + NADH + 3-Methylbutanal  (cytosol)
   Genes: MAHDIM_12250

12. 1-hydroxymethylnaphthalene:NAD+ oxidoreductase, EC 1.1.1.1
   NAD + 1-Naphthalenemethanol <-> H+ + NADH + 1-Naphthaldehyde  (cytosol)
   Genes: MAHDIM_12250

13. (2-naphthyl)methanol:NAD+ oxidoreductase, EC 1.1.1.1
   NAD + (2-Naphthyl)methanol <-> H+ + NADH + 2-Naphthaldehyde  (cytosol)
   Genes: MAHDIM_12250

14. Trichloroethanol:NAD+ oxidoreductase, EC 1.1.1.1
   H+ + NADH + Chloral hydrate -> H2O + NAD + Trichloroethanol  (cytosol)
   Genes: MAHDIM_12250

15. alcophosphamide:NAD+ oxidoreductase, EC 1.1.1.1
   H+ + NADH + Aldophosphamide <-> NAD + Alcophosphamide  (cytosol)
   Genes: MAHDIM_12250

16. 2-phenyl-1,3-propanediol monocarbamate:NAD+ oxidoreductase, EC 1.1.1.1
   NAD + 2-Phenyl-1,3-propanediol monocarbamate <-> H+ + NADH + 3-Carbamoyl-2-phenylpropionaldehyde  (cytosol)
   Genes: MAHDIM_12250

17. 4-hydroxy-5-phenyltetrahydro-1,3-oxazin-2-one:NAD+ oxidoreductase, EC 1.1.1.1
   NAD + 4-Hydroxy-5-phenyltetrahydro-1,3-oxazin-2-one <-> H+ + NADH + 5-Phenyl-1,3-oxazinane-2,4-dione  (cytosol)
   Genes: MAHDIM_12250

18. trans-3-Chloro-2-propene-1-ol:NAD+ oxidoreductase, EC 1.1.1.1
   NAD + trans-3-Chloro-2-propene-1-ol <-> H+ + NADH + 3-Chloroallyl aldehyde  (cytosol)
   Genes: MAHDIM_12250

19. cis-3-Chloro-2-propene-1-ol:NAD+ oxidoreductase, EC 1.1.1.1
   NAD + cis-3-Chloro-2-propene-1-ol <-> H+ + NADH + cis-3-Chloroallyl aldehyde  (cytosol)
   Genes: MAHDIM_12250

Genes: MAHDIM_09350, MAHDIM_11590, MAHDIM_11595, MAHDIM_12250, MAHDIM_01965, MAHDIM_02315, MAHDIM_07010, MAHDIM_10890

Subsystem: ethanolamine utilization